Glycerolipid metabolism - Pseudomonas aeruginosa NCGM 1900
KEGG pathway paeb00561
Organism: Pseudomonas aeruginosa NCGM 1900 (Prokaryotes > Bacteria > other Gammaproteobacteria > Pseudomonas)
Derived from the reference map by orthology, which does not show that the pathway is active here.
Class: Metabolism > Lipid metabolism

[Acylglycerol degradation (module M00098, partly present)]
Step 1: Triacylglycerol => 1,2-Diacyl-sn-glycerol. Triacylglycerol + H2O <=> 1,2-Diacyl-sn-glycerol + Fatty acid (R02250, EC 3.1.1.3). Catalysed by triacylglycerol lipase: lipA (NCGM1900_3450), lipC (NCGM1900_5550).
Step 2: 1,2-Diacyl-sn-glycerol => 1-Acylglycerol. 1,2-Diacyl-sn-glycerol + H2O <=> 1-Acylglycerol + Fatty acid (R02687, EC 3.1.1.3). Catalysed by triacylglycerol lipase: lipA, lipC.
Step 3: 1-Acylglycerol => Glycerol. Reaction R01351. No gene is listed for this step.

[Further reactions]
* sn-Glycerol 3-phosphate => 1-Acyl-sn-glycerol 3-phosphate. sn-Glycerol 3-phosphate + Acyl-CoA <=> 1-Acyl-sn-glycerol 3-phosphate + CoA (R00851, EC 2.3.1.15). Catalysed by glycerol-3-phosphate O-acyltransferase: plsB (NCGM1900_2603).
* 1-Acyl-sn-glycerol 3-phosphate => Phosphatidate. Phosphatidate + CoA <=> 1-Acyl-sn-glycerol 3-phosphate + Acyl-CoA (R02241, EC 2.3.1.51). Catalysed by 1-acyl-sn-glycerol-3-phosphate acyltransferase: NCGM1900_0005.
* Glycerol => sn-Glycerol 3-phosphate. ATP + Glycerol <=> ADP + sn-Glycerol 3-phosphate (R00847, EC 2.7.1.30). Catalysed by glycerol kinase: glpK (NCGM1900_2698), glpK (NCGM1900_2701), NCGM1900_5097.
* Acyl phosphate + sn-Glycerol 3-phosphate => 1-Acyl-sn-glycerol 3-phosphate. Acyl phosphate + sn-Glycerol 3-phosphate <=> 1-Acyl-sn-glycerol 3-phosphate + Orthophosphate (R12241, EC 2.3.1.275). Catalysed by acyl phosphate:glycerol-3-phosphate acyltransferase: NCGM1900_0596.
* 1,2-Diacyl-sn-glycerol => Phosphatidate. ATP + 1,2-Diacyl-sn-glycerol <=> ADP + Phosphatidate (R02240, EC 2.7.1.107). Catalysed by diacylglycerol kinase (ATP): dgkA (NCGM1900_2674).
* 1,2-Diacyl-sn-glycerol => 1,2-Diacyl-3-alpha-D-glucosyl-sn-glycerol. UDP-glucose + 1,2-Diacyl-sn-glycerol <=> UDP + 1,2-Diacyl-3-alpha-D-glucosyl-sn-glycerol (R10850, EC 2.4.1.337). Catalysed by 1,2-diacylglycerol 3-alpha-glucosyltransferase/glucuronosyltransferase: grtA (NCGM1900_3080).
* D-Glyceraldehyde <=> D-Glycerate. D-Glyceraldehyde + NAD+ + H2O <=> D-Glycerate + NADH + H+ (R01752, EC 1.2.1.3). Catalysed by aldehyde dehydrogenase (NAD+): pchA (NCGM1900_5640).
* D-Glycerate => 2-Phospho-D-glycerate. D-Glycerate + ATP <=> 2-Phospho-D-glycerate + ADP (R08572, EC 2.7.1.165). Catalysed by glycerate 2-kinase: NCGM1900_1557, NCGM1900_3703; glycerate 2-kinase: ttuD (NCGM1900_5085).
* Glycerol <=> D-Glyceraldehyde. Glycerol + NADP+ <=> D-Glyceraldehyde + NADPH + H+ (R01041, EC 1.1.1.2). Catalysed by alcohol dehydrogenase (NADP+): NCGM1900_4255.
* Acyl-[acyl-carrier protein] => Acyl phosphate. Acyl-[acyl-carrier protein] + Orthophosphate <=> Acyl phosphate + Acyl-carrier protein (R12240, EC 2.3.1.274). Catalysed by phosphate acyltransferase: plsX (NCGM1900_3338).
